One subsystem of Burkholderia.gladioli_18_model (LanCong07/maize), a genome-scale metabolic model of Burkholderia gladioli: 2 reactions.
The model file names no subsystems; reactions are grouped by the subsystem or pathway that their identifiers have in BiGG, VMH, KEGG or MetaCyc, so a group may be only a fragment of its pathway.

Boundary reactions, cytosol, both ways: Nitrite.
Boundary reactions, cytosol, enters the system: Zinc.

Subsystem: Channel-type facilitator